Chloroalkane and chloroalkene degradation in Lactobacillus crispatus
Subsystem of Lactobacillus crispatus strain ATCC 33820 (Tjmoutinho/Lactobacillus), a genome-scale metabolic model of Lactobacillus crispatus. It holds 3 reactions and 3 genes.
The model file names no subsystems; reactions are grouped by the subsystem or pathway that their identifiers have in BiGG, VMH, KEGG or MetaCyc, so a group may be only a fragment of its pathway.

reaction | equation | compartment | EC | gene rule | PMID
trans-3-Chloro-2-propene-1-ol:NAD+ oxidoreductase | NAD + trans-3-Chloro-2-propene-1-ol <-> NADH + H+ + 3-Chloroallyl aldehyde | cytosol | 1.1.1.1 | 47770__SBML_DOT@SBML_DOT__peg_._1327 or 47770__SBML_DOT@SBML_DOT__peg_._1328 | -
cis-3-Chloro-2-propene-1-ol:NAD+ oxidoreductase | NAD + cis-3-Chloro-2-propene-1-ol <-> NADH + H+ + cis-3-Chloroallyl aldehyde | cytosol | 1.1.1.1 | 47770__SBML_DOT@SBML_DOT__peg_._1327 or 47770__SBML_DOT@SBML_DOT__peg_._1328 | -
dichloromethane chloride-lyase (adding H2O; chloride-hydrolysing; formaldehyde-forming) | H2O + Dichloromethane <-> Formaldehyde + 2 H+ + 2 Cl- | cytosol | 4.5.1.3 | 47770__SBML_DOT@SBML_DOT__peg_._238 | -